Path2Models BMID000000141471: Terpenoid backbone biosynthesis
Organism: Streptococcus pseudopneumoniae (strain IS7493)
19 reactions and 19 genes.
The model assigns no subsystems; reactions are grouped by the KEGG pathway of their KEGG reaction, so a group may be only a fragment of its pathway. Arrows are two-way because the pipeline did not curate directions.

1. acetyl-CoA:acetoacetyl-CoA C-acetyltransferase (thioester-hydrolysing, carboxymethyl-forming) (MNXR2982_i), EC 2.3.3.10, 4.1.3.5
   H(+) + CoA + (3S)-3-hydroxy-3-methylglutaryl-CoA(5-) <-> acetoacetyl-CoA(4-) + H2O + acetyl-CoA(4-)  (intracellular)
   Genes: SPPN_RS09005 [SPPN_09215]
   KEGG R01978

2. (R)-Mevalonate:NAD+ oxidoreductase (CoA-acetylating) (MNXR14942_i), EC 1.1.1.88
   2 H(+) + 2 NADH(2-) + (3S)-3-hydroxy-3-methylglutaryl-CoA(5-) <-> CoA + (R)-mevalonate + 2 NAD(+)  (intracellular)
   Genes: SPPN_RS09000 [SPPN_09210] or MetaCyc_GHLA_1813_MONOMER
   KEGG R02081

3. ATP:(R)-mevalonate 5-phosphotransferase (MNXR3507_i), EC 2.7.1.36
   H(+) + (R)-5-phosphonatomevalonate(3-) + ADP <-> ATP + (R)-mevalonate  (intracellular)
   Genes: mvk [SPPN_02315] or MetaCyc_GHLA_456_MONOMER
   KEGG R02245

4. (R)-Mevalonate:NADP+ oxidoreductase (CoA acylating) (MNXR2981_i), EC 1.1.1.34
   2 H(+) + (3S)-3-hydroxy-3-methylglutaryl-CoA(5-) + 2 NADPH <-> CoA + (R)-mevalonate + 2 NADP(+)  (intracellular)
   Genes: SPPN_RS09000 [SPPN_09210] or MetaCyc_GHLA_1813_MONOMER
   KEGG R02082

5. isopentenyl-diphosphate:NAD(P)+ oxidoreductase (MNXR57060_i), EC 1.17.1.2
   H2O + NADP(+) + Isopentenyl diphosphate <-> H(+) + NADPH + 1-hydroxy-2-methyl-2-(E)-butenyl 4-diphosphate  (intracellular)
   KEGG R05884

6. dimethyallyl diphosphate:NADP+ oxidoreductase (MNXR57608_i), EC 1.17.1.2
   Dimethylallyl diphosphate + H2O + NADP(+) <-> H(+) + NADPH + 1-hydroxy-2-methyl-2-(E)-butenyl 4-diphosphate  (intracellular)
   KEGG R07219

7. (E)-4-hydroxy-3-methylbut-2-en-1-yl-diphosphate:oxidized ferredoxin oxidoreductase (hydrating) (MNXR57061_i), EC 1.17.7.1
   H(+) + 2-C-methyl-D-erythritol 2,4-cyclic diphosphate(2-) + 2 reduced ferredoxin <-> 2 oxidized ferredoxin + H2O + 1-hydroxy-2-methyl-2-(E)-butenyl 4-diphosphate  (intracellular)
   KEGG R08689

8. 1-Deoxy-D-xylulose-5-phosphate isomeroreductase (MNXR1818_i), EC 1.1.1.267
   H(+) + NADPH + 1-deoxy-D-xylulose 5-phosphate(2-) <-> 2-C-methyl-D-erythritol 4-phosphate(2-) + NADP(+)  (intracellular)
   KEGG R05688

9. CTP: 2-C-Methyl-D-erythritol 4-phosphate cytidylyltransferase (MNXR3483_i), EC 2.7.7.60
   H(+) + diphosphate(3-) + 4-CDP-2-C-methyl-D-erythritol(2-) <-> H(+) + 2-C-methyl-D-erythritol 4-phosphate(2-) + CTP(3-)  (intracellular)
   Genes: SPPN_RS06245 [SPPN_06315] or MetaCyc_GHLA_1256_MONOMER
   KEGG R05633

10. Isopentenyl-diphosphate delta3-delta2-isomerase (MNXR55657_i), EC 5.3.3.2
   Dimethylallyl diphosphate <-> Isopentenyl diphosphate  (intracellular)
   Genes: fni [SPPN_02300] or MetaCyc_GHLA_453_MONOMER
   KEGG R01123

11. ATP:(R)-5-diphosphomevalonate carboxy-lyase (adding ATP; isopentenyl-diphosphate-forming) (MNXR55296_i), EC 4.1.1.33
   H(+) + CO(2) + ADP + Isopentenyl diphosphate + phosphate <-> ATP + (R)-Mevalonate-5-diphosphate  (intracellular)
   Genes: mvaD [SPPN_02310] or MetaCyc_GHLA_455_MONOMER
   KEGG R01121

12. ATP:(R)-5-phosphomevalonate phosphotransferase (MNXR55839_i), EC 2.7.4.2
   (R)-Mevalonate-5-diphosphate + ADP <-> H(+) + ATP + (R)-5-phosphonatomevalonate(3-)  (intracellular)
   Genes: SPPN_RS02265 [SPPN_02305] or MetaCyc_GHLA_454_MONOMER
   KEGG R03245

13. GPPSYN-RXN (MNXR55238_i), EC 2.5.1.1, 2.5.1.10, 2.5.1.29
   Dimethylallyl diphosphate + Isopentenyl diphosphate <-> Geranyl diphosphate + diphosphate(3-)  (intracellular)
   Genes: SPPN_RS05775 [SPPN_05850] or MetaCyc_GHLA_1162_MONOMER
   KEGG R01658

14. Geranyl-diphosphate:isopentenyl-diphosphate geranyltrans-transferase (MNXR55607_i), EC 2.5.1.1, 2.5.1.10, 2.5.1.29
   Geranyl diphosphate + Isopentenyl diphosphate <-> diphosphate(3-) + Farnesyl diphosphate  (intracellular)
   Genes: SPPN_RS05775 [SPPN_05850] or MetaCyc_GHLA_1162_MONOMER
   KEGG R02003

15. (2E,6E)-farnesyl-diphosphate:isopentenyl-diphosphate cistransferase (adding 8 isopentenyl units) (MNXR55990_i), EC 2.5.1.31
   Farnesyl diphosphate + 8 Isopentenyl diphosphate <-> 8 diphosphate(3-) + Undecaprenyl diphosphate  (intracellular)
   Genes: SPPN_RS01935 [SPPN_01995] or MetaCyc_GHLA_1583_MONOMER or MetaCyc_GHLA_394_MONOMER
   KEGG R06447

16. trans,trans-Farnesyl-diphosphate:isopentenyl-diphosphate farnesyltranstransferase (MNXR55435_i), EC 2.5.1.29
   Farnesyl diphosphate + Isopentenyl diphosphate <-> diphosphate(3-) + Geranylgeranyl diphosphate  (intracellular)
   Genes: SPPN_RS05775 [SPPN_05850]
   KEGG R02061

17. 1-Deoxy-D-xylulose-5-phosphate pyruvate-lyase (carboxylating) (MNXR1819_i), EC 2.2.1.7
   H(+) + pyruvate + D-glyceraldehyde 3-phosphate <-> CO(2) + 1-deoxy-D-xylulose 5-phosphate(2-)  (intracellular)
   Genes: MetaCyc_GHLA_2148_MONOMER
   KEGG R05636

18. ATP:4-(Cytidine 5'-diphospho)-2-C-methyl-D-erythritol 2-phosphotransferase (MNXR1102_i), EC 2.7.1.148
   H(+) + 4-CDP-2-C-methyl-D-erythritol 2-phosphate + ADP <-> 4-CDP-2-C-methyl-D-erythritol(2-) + ATP  (intracellular)
   KEGG R05634

19. 2-Phospho-4-(cytidine 5'-diphospho)-2-C-methyl-D-erythritol CMP-lyase (cyclizing) (MNXR3474_i), EC 4.6.1.12
   4-CDP-2-C-methyl-D-erythritol 2-phosphate <-> 2-C-methyl-D-erythritol 2,4-cyclic diphosphate(2-) + CMP  (intracellular)
   Genes: MetaCyc_GHLA_1256_MONOMER
   KEGG R05637